One subsystem of cl2-2b_transposed_filled_constrained (YahyaFarooqi/AntiGEM), a genome-scale metabolic model of Bacillus subtilis subsp. subtilis str. 168: 17 reactions and 10 genes.
The model file names no subsystems; reactions are grouped by the subsystem or pathway that their identifiers have in BiGG, VMH, KEGG or MetaCyc, so a group may be only a fragment of its pathway.

1. Acetyl-CoA C-acyltransferase (butanoyl-CoA) (r), EC 2.3.1.9, 2.3.1.16
   Acetyl-CoA + Butanoyl-CoA => 3-Oxohexanoyl-CoA + CoA  (cytosol)
   Genes: fadA

2. 3-hydroxyacyl-CoA dehydrogenase (3-oxohexanoyl-CoA), EC 1.1.1.35, 1.1.1.211
   3-Oxohexanoyl-CoA + H+ + NADH => (S)-3-Hydroxyhexanoyl-CoA + NAD+  (cytosol)
   Genes: fadN

3. 3-hydroxyacyl-CoA dehydratase (3-hydroxyhexanoyl-CoA), EC 4.2.1.17, 4.2.1.74
   (S)-3-Hydroxyhexanoyl-CoA => H2O + Trans-Hex-2-enoyl-CoA  (cytosol)
   Genes: fadB or ldeF

4. Acetyl-CoA C-acyltransferase (hexanoyl-CoA) (r), EC 2.3.1.9
   Acetyl-CoA + Hexanoyl-CoA (n-C6:0CoA) => 3-Oxooctanoyl-CoA + CoA  (cytosol)
   Genes: fadA

5. 3-hydroxyacyl-CoA dehydrogenase (3-oxooctanoyl-CoA), EC 1.1.1.35, 1.1.1.211
   3-Oxooctanoyl-CoA + H+ + NADH => (S)-3-Hydroxyoctanoyl-CoA + NAD+  (cytosol)
   Genes: fadN

6. 3-hydroxyacyl-CoA dehydratase (3-hydroxyoctanoyl-CoA), EC 4.2.1.17, 4.2.1.74
   (S)-3-Hydroxyoctanoyl-CoA => H2O + Trans-Oct-2-enoyl-CoA  (cytosol)
   Genes: ldeF or fadB

7. Acetyl-CoA C-acyltransferase (octanoyl-CoA) (r), EC 2.3.1.9, 2.3.1.16
   Acetyl-CoA + Octanoyl-CoA (n-C8:0CoA) => 3-Oxodecanoyl-CoA + CoA  (cytosol)
   Genes: fadA

8. 3-hydroxyacyl-CoA dehydrogenase (3-oxodecanoyl-CoA), EC 1.1.1.35, 1.1.1.211
   3-Oxodecanoyl-CoA + H+ + NADH => (S)-3-Hydroxydecanoyl-CoA + NAD+  (cytosol)
   Genes: fadN

9. 3-hydroxyacyl-CoA dehydratase (3-hydroxydecanoyl-CoA), EC 4.2.1.17, 4.2.1.74
   (S)-3-Hydroxydecanoyl-CoA => Trans-Dec-2-enoyl-CoA + H2O  (cytosol)
   Genes: ldeF or fadB

10. Acetyl-CoA C-acyltransferase (tetradecanoyl-CoA) (r), EC 2.3.1.9, 2.3.1.16, 2.3.1.155
   Acetyl-CoA + Tetradecanoyl-CoA (n-C14:0CoA) => 3-Oxohexadecanoyl-CoA + CoA  (cytosol)
   Genes: fadA

11. 3-hydroxyacyl-CoA dehydrogenase (3-oxohexadecanoyl-CoA), EC 1.1.1.35, 1.1.1.211
   3-Oxohexadecanoyl-CoA + H+ + NADH => (S)-3-Hydroxyhexadecanoyl-CoA + NAD+  (cytosol)
   Genes: fadN

12. 3-hydroxyacyl-CoA dehydratase (3-hydroxyhexadecanoyl-CoA), EC 4.2.1.17, 4.2.1.74
   (S)-3-Hydroxyhexadecanoyl-CoA => H2O + Trans-Hexadec-2-enoyl-CoA  (cytosol)
   Genes: ldeF or fadB

13. Acetyl-CoA C-acetyltransferase, EC 2.3.1.9
   2 Acetyl-CoA => Acetoacetyl-CoA + CoA  (cytosol)
   Genes: mmgA

14. Acetyl-CoA carboxylase, EC 6.4.1.2
   Acetyl-CoA + ATP + Bicarbonate => ADP + H+ + Malonyl CoA + Phosphate  (cytosol)
   Genes: accA and accD and accB and accC and birA

15. 3-hydroxyacyl-CoA dehydrogenase (3-oxododecanoyl-CoA), EC 1.1.1.35, 1.1.1.211
   3-Oxododecanoyl-CoA + H+ + NADH => (S)-3-Hydroxydodecanoyl-CoA + NAD+  (cytosol)
   Genes: fadN

16. 3-hydroxyacyl-CoA dehydrogenase (3-oxotetradecanoyl-CoA), EC 1.1.1.35, 1.1.1.211
   3-Oxotetradecanoyl-CoA + H+ + NADH => (S)-3-Hydroxytetradecanoyl-CoA + NAD+  (cytosol)
   Genes: fadN

17. 3-hydroxyacyl-CoA dehydratase (3-hydroxytetradecanoyl-CoA), EC 4.2.1.17, 4.2.1.74
   (S)-3-Hydroxytetradecanoyl-CoA => H2O + Trans-Tetradec-2-enoyl-CoA  (cytosol)
   Genes: ldeF or fadB

Subsystem: Membrane Lipid Metabolism